Pyrimidine metabolism in an organism or community that the file does not name
Subsystem of lane821s003040_bin.1.o (franciscozorrilla/soil_auxo), a genome-scale metabolic model of an organism or community that the file does not name. It holds 4 reactions and 3 genes.
The model file names no subsystems; reactions are grouped by the subsystem or pathway that their identifiers have in BiGG, VMH, KEGG or MetaCyc, so a group may be only a fragment of its pathway.

1. DCMP deaminase (DCMPDA), EC 3.5.4.12
   DCMP + H2O + H+ => DUMP + Ammonium  (cytosol)
   Genes: k141_141_flag_0_multi_623_9636_len_411142_309

2. Pyrimidine-nucleoside phosphorylase (cytosine) (PYNP1), EC 2.4.2.2
   Cytosine + Alpha-D-Ribose 1-phosphate <=> Cytidine + Phosphate  (cytosol)
   Genes: k141_129_flag_0_multi_501_9712_len_418100_211

3. ITP:cytidine 5'-phosphotransferase (ITCY), EC 2.7.1.48
   Cytidine + ITP => CMP + H+ + IDP  (cytosol)
   Genes: k141_141_flag_0_multi_623_9636_len_411142_281

4. Uridine kinase (ITP:Uridine) (URIK3), EC 2.7.1.48
   ITP + Uridine => H+ + IDP + UMP  (cytosol)
   Genes: k141_141_flag_0_multi_623_9636_len_411142_281

Genes: k141_141_flag_0_multi_623_9636_len_411142_309, k141_141_flag_0_multi_623_9636_len_411142_281, k141_129_flag_0_multi_501_9712_len_418100_211